Cardiolipin Biosynthesis CL(15:1(11Z)/15:1(9Z)/16:0/18:0) (SMP0011076, PW011934)

Organism: Saccharomyces cerevisiae
Category: Metabolic

Description:
The biosynthesis of cardiolipin (CL) begins in the endoplasmic reticulum. Glycerone phosphate interacts with an NADPH resulting in the release of NADP and glycerol 3-phosphate. Glycerol 3-phosphate reacts with glycerol-3-phosphate O-acyltransferase resulting in the release of 1-acyl-sn-glycerol 3-phosphate (lysophosphatidic acid or LysoPA). The resulting compound reacts with an acyl-CoA via lysophosphatidate acyltransferase, resulting in the release of a phosphatidic acid (PA or 1,2-diacyl-sn-glycerol 3-phosphate). Phosphatidic acid is transported to the mitochondrial outer membrane. Once in, it gets transported into the mitochondrial inner membrane. The phosphatidic acid reacts with cytidine triphosphate through a phosphatidate cytidyltransferase resulting in the release of a CDP-diacylglycerol (CDP-DG). The resulting compound reacts with a glycerol 3-phosphate through a CDP-diacylglycerol-glycerol-3-phosphate 3-phosphatidyltransferase resulting in the release of cytidine monophosphate and phosphatidylglycerophosphate (PGP). PGP reacts with phosphatidylglycerophosphatase GEP4 resulting in the release of phosphatidylglycerol (PG). PG reacts with a CDP-DG through a cardiolipin synthase resulting in the release of CL and cytidine monophosphate. Cardiolipin remodelling begins with the removal of an acyl chain to form 1-monolysocardiolipin (1-MLCL) via the lipase Cld1p. This is followed by the enzyme Taz1p transferring an acyl chain from a phospholipid (e.g. phosphatidylcholine) to reform cardiolipin.

Reactions and transport:
1. Hydrogen Ion + Glycerone phosphate + NADPH => NADP + Glycerol 3-phosphate
2. (2E)-Hexadecenoyl-CoA + Glycerol 3-phosphate => Coenzyme A + 1-palmitoylglycerol 3-phosphate; catalysed by Glycerol-3-phosphate O-acyltransferase (GPT2, SCT1)
3. Palmityl-CoA + 1-palmitoylglycerol 3-phosphate => Coenzyme A + PA(15:1(11Z)/15:1(9Z)); catalysed by oleoyl-CoA: lysophosphatidate acyltransferase (LOA1, ALE1, TGL4, SLC1, TGL5)
4. Transport: PA(15:1(11Z)/15:1(9Z)) [Endoplasmic Reticulum] => PA(15:1(11Z)/15:1(9Z)) [Mitochondrial Outer Membrane]; transporter: ERMES COMPLEX (MMM1, MDM12, MDM10, MDM34)
5. Transport: PA(15:1(11Z)/15:1(9Z)) [Mitochondrial Outer Membrane] => PA(15:1(11Z)/15:1(9Z)) [Inner Membrane]; transporter: Ups1/Mdm35p heterodimer (UPS1, MDM35)
6. Cytidine triphosphate + PA(15:1(11Z)/15:1(9Z)) + Hydrogen Ion => CDP-DG(15:1(11Z)/15:1(9Z)) + Pyrophosphate; catalysed by Phosphatidate cytidylyltransferase (CDS1, TAM41); EC 2.7.7.41
7. CDP-DG(15:1(11Z)/15:1(9Z)) + Glycerol 3-phosphate => Cytidine monophosphate + Hydrogen Ion + PGP(15:1(11Z)/15:1(9Z)); catalysed by CDP-diacylglycerol--glycerol-3-phosphate 3-phosphatidyltransferase (PGS1); EC 2.7.8.5
8. Water + PGP(15:1(11Z)/15:1(9Z)) => PG(15:1(11Z)/15:1(9Z)) + Phosphate; catalysed by Phosphatidylglycerophosphatase GEP4, mitochondrial (GEP4); EC 3.1.3.27
9. PG(15:1(11Z)/15:1(9Z)) + CDP-DG(16:0/18:0) => Cytidine monophosphate + Hydrogen Ion + CL(15:1(11Z)/15:1(9Z)/16:0/18:0); catalysed by Cardiolipin synthase (CMP-forming) (CRD1); EC 2.7.8.41
10. CL(15:1(11Z)/15:1(9Z)/16:0/18:0) => CL(15:1(11Z)/15:1(9Z)/16:0/18:0) (the change is not specified)
11. CL(15:1(11Z)/15:1(9Z)/16:0/18:0) => 1-MLCL(0:0/16:0/16:0/16:0); catalysed by lipase Cldp1 (CENPK1137D_3078)
12. 1-MLCL(0:0/16:0/16:0/16:0) => 2-MLCL(16:0/16:0/16:0/0:0)
13. 2-MLCL(16:0/16:0/16:0/0:0) => 2-MLCL(16:0/16:0/16:0/0:0) (the change is not specified)
14. 2-MLCL(16:0/16:0/16:0/0:0) => CL(15:1(11Z)/15:1(9Z)/16:0/18:0); catalysed by transacylase Taz1p (CENPK1137D_1833)

Proteins:
Glycerol-3-phosphate O-acyltransferase 2 (GPT2, P36148); Glycerol-3-phosphate O-acyltransferase 1 (SCT1, P32784); acyl-CoA:lyso-phospholipid acyltransferase (ALE1, Q08548); Probable 1-acyl-sn-glycerol-3-phosphate acyltransferase (SLC1, P33333); Lipase 4 (TGL4, P36165); Lysophosphatidic acid:oleoyl-CoA acyltransferase 1 (LOA1, Q06508); Lipase 5 (TGL5, Q12043); CDP-diacylglycerol--glycerol-3-phosphate 3-phosphatidyltransferase (PGS1, P25578); Phosphatidate cytidylyltransferase, mitochondrial (TAM41, P53230); Phosphatidylglycerophosphatase GEP4, mitochondrial (GEP4, P38812); Protein UPS1, mitochondrial (UPS1, Q05776); Mitochondrial distribution and morphology protein 34 (MDM34, P53083); Phosphatidate cytidylyltransferase (CDS1, P38221); Mitochondrial distribution and morphology protein 35 (MDM35, O60200); Maintenance of mitochondrial morphology protein 1 (MMM1, P41800); Mitochondrial distribution and morphology protein 10 (MDM10, P18409); Mitochondrial distribution and morphology protein 12 (MDM12, Q92328); Cardiolipin synthase (CMP-forming) (CRD1, Q07560); lipase Cldp1 (CENPK1137D_3078, N1P9W4); transacylase Taz1p (CENPK1137D_1833, N1NWI7)

Metabolites:
(2E)-Hexadecenoyl-CoA; 1-MLCL(0:0/16:0/16:0/16:0); 1-palmitoylglycerol 3-phosphate; 2-MLCL(16:0/16:0/16:0/0:0); CDP-DG(15:1(11Z)/15:1(9Z)); CDP-DG(16:0/18:0); CL(15:1(11Z)/15:1(9Z)/16:0/18:0); Coenzyme A; Cytidine monophosphate; Cytidine triphosphate; Glycerol 3-phosphate; Glycerone phosphate; Hydrogen Ion; NADP; NADPH; PA(15:1(11Z)/15:1(9Z)); PG(15:1(11Z)/15:1(9Z)); PGP(15:1(11Z)/15:1(9Z)); Palmityl-CoA; Phosphate; Pyrophosphate; Water